Nitrogen metabolism in Thermobifida fusca (strain YX)
Subsystem of Path2Models BMID000000141167, a genome-scale metabolic model of Thermobifida fusca (strain YX). It holds 10 reactions and 19 genes.
The model assigns no subsystems; reactions are grouped by the KEGG pathway of their KEGG reaction, so a group may be only a fragment of its pathway. Arrows are two-way because the pipeline did not curate directions.

reaction | equation | compartment | EC | gene rule | PMID
MNXR32767_i: L-Glutamate:ammonia ligase (ADP-forming) | H(+) + L-glutamine zwitterion + ADP + phosphate <=> NH4(+) + ATP + L-glutamate | intracellular | 6.3.1.2 | TFU_RS04905 or glnA or MetaCyc_GI42_1000_MONOMER or MetaCyc_GI42_1006_MONOMER | -
MNXR31609_i: L-Glutamate:NADP+ oxidoreductase (transaminating) | H(+) + 2-oxoglutarate + L-glutamine zwitterion + NADPH <=> NADP(+) + 2 L-glutamate | intracellular | 1.4.1.13 | gltB or gltD or gdhA or TFU_RS12335 or TFU_RS05720 | -
MNXR31608_i: L-glutamate:NAD+ oxidoreductase (transaminating) | H(+) + NADH(2-) + 2-oxoglutarate + L-glutamine zwitterion <=> NAD(+) + 2 L-glutamate | intracellular | 1.4.1.14 | gltB or gltD or gdhA or TFU_RS12335 or TFU_RS05720 or MetaCyc_GI42_1191_MONOMER or MetaCyc_GI42_1192_MONOMER | -
MNXR32818_i: L-glutamate:NAD+ oxidoreductase (deaminating) | H2O + NAD(+) + L-glutamate <=> H(+) + NADH(2-) + NH4(+) + 2-oxoglutarate | intracellular | 1.4.1.2, 1.4.1.3, 1.4.1.4 | TFU_RS12335 or gdhA or gltB or gltD or MetaCyc_GI42_2510_MONOMER | -
MNXR33333_i: L-Glutamate:NADP+ oxidoreductase (deaminating) | H2O + NADP(+) + L-glutamate <=> H(+) + NH4(+) + 2-oxoglutarate + NADPH | intracellular | 1.4.1.13, 1.4.1.2, 1.4.1.3, 1.4.1.4 | gdhA or gltB or gltD or TFU_RS12335 or MetaCyc_GI42_1380_MONOMER | -
MNXR6370_i: Carbon-dioxide:ammonia ligase (ADP-forming,carbamate-phosphorylating) | 3 H(+) + carbamoyl phosphate(2-) + 2 ADP + phosphate <=> CO(2) + NH4(+) + H2O + 2 ATP | intracellular | 6.3.4.16 | MetaCyc_GI42_1075_MONOMER | -
MNXR2856_i: carbonate hydro-lyase (carbon-dioxide-forming) | H(+) + bicarbonate <=> CO(2) + H2O | intracellular | 1.6.5.4, 4.2.1.1 | TFU_RS10530 or MetaCyc_GI42_199_MONOMER or MetaCyc_GI42_2147_MONOMER | -
MNXR55794_i: Nitrite reductase (NAD(P)H) | 5 H(+) + nitrite + 3 NADPH <=> NH4(+) + 2 H2O + 3 NADP(+) | intracellular | 1.7.1.4 | MetaCyc_GI42_1892_MONOMER | -
MNXR14661_i: nitric-oxide:ferricytochrome-c oxidoreductase | H2O + nitric oxide + ferricytochrome c <=> H(+) + nitrite + ferrocytochrome c | intracellular | 1.7.2.1 | TFU_RS13895 | -
MNXR59187_i: nitric-oxide:oxidized azurin oxidoreductase | H2O + nitric oxide + an oxidized azurin <=> H(+) + nitrite + a reduced azurin | intracellular | 1.7.2.1 | TFU_RS13895 | -

Genes: gltB, gltD, gdhA, TFU_RS12335, TFU_RS05720, MetaCyc_GI42_1191_MONOMER, MetaCyc_GI42_1192_MONOMER, MetaCyc_GI42_2510_MONOMER, MetaCyc_GI42_1380_MONOMER, TFU_RS04905, glnA, MetaCyc_GI42_1000_MONOMER, MetaCyc_GI42_1006_MONOMER, TFU_RS13895, TFU_RS10530, MetaCyc_GI42_199_MONOMER, MetaCyc_GI42_2147_MONOMER, MetaCyc_GI42_1075_MONOMER, MetaCyc_GI42_1892_MONOMER